# Cardiolipin Biosynthesis CL(a-13:0/i-17:0/i-17:0/i-19:0) (SMP0047079, PW047985)

Organism: Homo sapiens
Category: Disease

## Description
Cardiolipin (CL) is an important component of the inner mitochondrial membrane where it constitutes about 20% of the total lipid composition. It is essential for the optimal function of numerous enzymes that are involved in mitochondrial energy metabolism. (Wikipedia) Cardiolipin biosynthesis occurs mainly in the mitochondria, but there also exists an alternative synthesis route for CDP-diacylglycerol that takes place in the endoplasmic reticulum. This second route may supplement this pathway. All membrane-localized enzymes are coloured dark green in the image. First, dihydroxyacetone phosphate (or glycerone phosphate) from glycolysis is used by the cytosolic enzyme glycerol-3-phosphate dehydrogenase [NAD(+)] to synthesize sn-glycerol 3-phosphate. Second, the mitochondrial outer membrane enzyme glycerol-3-phosphate acyltransferase esterifies an acyl-group to the sn-1 position of sn-glycerol 3-phosphate to form 1-acyl-sn-glycerol 3-phosphate (lysophosphatidic acid or LPA). Third, the enzyme 1-acyl-sn-glycerol-3-phosphate acyltransferase converts LPA into phosphatidic acid (PA or 1,2-diacyl-sn-glycerol 3-phosphate) by esterifying an acyl-group to the sn-2 position of the glycerol backbone. PA is then transferred to the inner mitochondrial membrane to continue cardiolipin synthesis. Fourth, magnesium-dependent phosphatidate cytidylyltransferase catalyzes the conversion of PA into CDP-diacylglycerol. Fifth, CDP-diacylglycerol--glycerol-3-phosphate 3-phosphatidyltransferase synthesizes phosphatidylglycerophosphate (PGP). Sixth, phosphatidylglycerophosphatase and protein-tyrosine phosphatase dephosphorylates PGP to form phosphatidylglycerol (PG). Last, cardiolipin synthase catalyzes the synthesis of cardiolipin by transferring a phosphatidyl group from a second CDP-diacylglycerol to PG. It requires a divalent metal cation cofactor. Newly synthesized cardiolipins undergo remodeling, a process carried out by the enzyme tafazzin. A mutated tafazzin gene disrupts this post-synthetic remodeling and causes Barth syndrome (BTHS), an X-linked human disease (PMID: 16973164). BTHS patients seem to lack acyl specificity and consequently, many potential cardiolipin species can exist (PMID: 16226238).

## Reactions
1. NADH + Dihydroxyacetone phosphate + Hydrogen Ion => NAD + Glycerol 3-phosphate; enzyme: Glycerol-3-phosphate dehydrogenase [NAD(+)], cytoplasmic (GPD1)
2. Anteisotridecanoyl-CoA + Glycerol 3-phosphate => Coenzyme A + LPA(a-13:0/0:0); enzyme: Glycerol-3-phosphate acyltransferase 1, mitochondrial (GPAM)
3. Isoheptadecanoyl-CoA + LPA(a-13:0/0:0) => Coenzyme A + PA(a-13:0/i-17:0); enzyme: 1-acyl-sn-glycerol-3-phosphate acyltransferase epsilon (AGPAT5)
4. Cytidine triphosphate + PA(a-13:0/i-17:0) => CDP-DG(a-13:0/i-17:0) + Pyrophosphate; enzyme: Phosphatidate cytidylyltransferase 2 (CDS2); EC 2.7.7.41
5. CDP-DG(a-13:0/i-17:0) + Glycerol 3-phosphate => Cytidine monophosphate + PGP(a-13:0/i-17:0); enzyme: CDP-diacylglycerol--glycerol-3-phosphate 3-phosphatidyltransferase, mitochondrial (PGS1); EC 2.7.8.5
6. Water + PGP(a-13:0/i-17:0) => Phosphate + PG(a-13:0/i-17:0); enzyme: Phosphatidylglycerophosphatase and protein-tyrosine phosphatase 1 (PTPMT1)
7. CDP-DG(i-17:0/i-19:0) + PG(a-13:0/i-17:0) => Cytidine monophosphate + CL(a-13:0/i-17:0/i-17:0/i-19:0); enzyme: Cardiolipin synthase (CRLS1)

## Linked pathways
Glycolysis via Dihydroxyacetone phosphate

## Proteins
Phosphatidate cytidylyltransferase 2 (CDS2, O95674); Cardiolipin synthase (CRLS1, Q9UJA2); CDP-diacylglycerol--glycerol-3-phosphate 3-phosphatidyltransferase, mitochondrial (PGS1, Q32NB8); Glycerol-3-phosphate acyltransferase 1, mitochondrial (GPAM, Q9HCL2); Glycerol-3-phosphate dehydrogenase [NAD(+)], cytoplasmic (GPD1, P21695); Phosphatidylglycerophosphatase and protein-tyrosine phosphatase 1 (PTPMT1, Q8WUK0); 1-acyl-sn-glycerol-3-phosphate acyltransferase epsilon (AGPAT5, Q9NUQ2)

## Metabolites
Anteisotridecanoyl-CoA; CDP-DG(a-13:0/i-17:0); CDP-DG(i-17:0/i-19:0); CL(a-13:0/i-17:0/i-17:0/i-19:0); Coenzyme A; Cytidine monophosphate; Cytidine triphosphate; Dihydroxyacetone phosphate; Glycerol 3-phosphate; Hydrogen Ion; Isoheptadecanoyl-CoA; LPA(a-13:0/0:0); NAD; NADH; PA(a-13:0/i-17:0); PG(a-13:0/i-17:0); PGP(a-13:0/i-17:0); Phosphate; Pyrophosphate; Water

## References
PMID 16678169, PMID 21173190, PMID 22409430, PMID 18238778, PMID 16460752, PMID 24549054, PMID 7772607, PMID 14702039, PMID 17974005